One subsystem of 76856.6 (emmamglass/PATHGENN), a genome-scale metabolic model of Fusobacterium nucleatum subsp. nucleatum: 23 reactions and 23 genes.
The model file names no subsystems; reactions are grouped by the subsystem or pathway that their identifiers have in BiGG, VMH, KEGG or MetaCyc, so a group may be only a fragment of its pathway.
Identifiers like fnu:FN1746 are KEGG genes, often of other species, which seem to stand in for this genome's matching genes.

reaction | equation | compartment | EC | gene rule | PMID
L-Cystine L-Cysteine-Lyase (Deaminating) | L-Cystine + H2O <-> Thiocysteine + NH3 + Pyruvate | cytosol | 4.4.1.1, 4.4.1.8 | fnu:FN1746 or fnu:FN0625 | -
5'-methylthioadenosine nucleosidase | 5-Methylthioadenosine + H2O <-> Adenine + 5-Methylthio-D-ribose | cytosol | 3.2.2.16, 3.2.2.9 | fus:HMPREF0409_00604 or fnu:FN1015 | -
S-Adenosyl-L-homocysteine homocysteinylribohydrolase | H2O + S-Adenosyl-homocysteine <-> S-Ribosylhomocysteine + Adenine | cytosol | 3.2.2.9 | fus:HMPREF0409_00604 or fnu:FN1015 | -
ATP:S5-methyl-5-thio-D-ribose 1-phosphotransferase | 5-Methylthio-D-ribose + ATP -> methylthioribose-1-phosphate + ADP + H+ | cytosol | 2.7.1.100 | fnu:FN1412 | -
5-Methylthio-5-deoxy-D-ribose-1-phosphate ketol-isomerase | methylthioribose-1-phosphate <-> methylthioribulose-1-phosphate | cytosol | 5.3.1.23 | fnu:FN1413 | -
L-Serine hydro-lyase (deaminating) | L-Serine <-> Dehydroalanine + H2O | cytosol | 4.3.1.17 | fnu:FN1106 | -
3-Mercaptolactate:NAD+ oxidoreductase | 3-Mercaptolactate + NAD <-> Mercaptopyruvate + NADH + H+ | cytosol | 1.1.1.27 | fnu:FN1169 | -
CGT | L-Glutamate + Mercaptopyruvate <-> 2-Oxoglutarate + L-Cysteine | cytosol | 2.6.1.1, 2.6.1.3 | aman:B6F84_11190 or fnu:FN1152 | -
2-keto-4-methylthiobutyrate transamination | 4-methylthio 2-oxobutyrate + L-Glutamate <-> 2-Oxoglutarate + L-Methionine | cytosol | 2.6.1.5, 2.6.1.57 | fne:FSDG_00057 | -
L-Cysteate:2-oxoglutarate aminotransferase | L-Cysteate + 2-Oxoglutarate <-> 3-Sulfopyruvate + L-Glutamate | cytosol | 2.6.1.1 | aman:B6F84_11190 or fnu:FN1152 | -
3-Sulfino-L-Alanine:2-Oxoglutarate Aminotransferase | 3-Sulfinoalanine + 2-Oxoglutarate <-> 3-Sulfinopyruvate + L-Glutamate | cytosol | 2.6.1.1 | aman:B6F84_11190 or fnu:FN1152 | -
L-Methionine methanethiol-lyase (deaminating) | H2O + L-Methionine -> MTTL + NH3 + 2-Oxobutyrate | cytosol | 4.4.1.11 | cbi:CLJ_B0032 or fnu:FN1419 | -
5-Methyltetrahydrofolate:L-homocysteine S-methyltransferase | 5-Methyltetrahydrofolate + Homocysteine <-> L-Methionine + Tetrahydrofolate | cytosol | 2.1.1.13 | fnu:FN0163 or daa:AKL17_2636 | -
Methionine Adenosyltransferase | H2O + ATP + L-Methionine -> Phosphate + PPi + S-Adenosyl-L-methionine + H+ | cytosol | 2.5.1.6 | fnu:FN0355 | -
DNA (cytosine-5-)-methyltransferase | DNA cytosine + S-Adenosyl-L-methionine <-> DNA 5-methylcytosine + S-Adenosyl-homocysteine + H+ | cytosol | 2.1.1.37 | paco:AACT_1065 or mbh:MMB_0688 | -
L-Cysteine Hydrogen-Sulfide-Lyase (Deaminating; Pyruvate-Forming) | L-Cysteine + H2O -> H2S + NH3 + Pyruvate + H+ | cytosol | 4.1.99.1, 4.4.1.1, 4.4.1.28 | fnu:FN1746 or fnu:FN0625 or mmq:MmarC5_0110 | -
Cysteine Synthase | H2S + O-Acetyl-L-serine -> Acetate + L-Cysteine | cytosol | 2.5.1.47, 2.5.1.65 | fnu:FN1220 or fnu:FN1055 | -
O-Acetyl-L-Homoserine Succinate-Lyase (Adding Cysteine) | O-Acetyl-L-homoserine + L-Cysteine -> Acetate + H+ + Cystathionine | cytosol | 2.5.1.48 | fnu:FN1745 | -
O-Succinylhomoserine (Thiol)-Lyase | L-Cysteine + O-Succinyl-L-homoserine -> Succinate + H+ + (2R)-2-azaniumyl-4-{[(2R)-2-azaniumyl-2-carboxylatoethyl]sulfanyl}butanoate | cytosol | 2.5.1.48, 4.2.99.9 | fnu:FN1745 | -
Beta-cystathionase | (2R)-2-azaniumyl-4-{[(2R)-2-azaniumyl-2-carboxylatoethyl]sulfanyl}butanoate + H2O -> Homocysteine + NH3 + Pyruvate | cytosol | 4.4.1.8 | fnu:FN1746 or fnu:FN0625 | -
Homoserine O-Succinyltransferase | Succinyl-CoA + L-Homoserine -> CoA + O-Succinyl-L-homoserine | cytosol | 2.3.1.46 | meye:TL18_05865 | -
METBALT-RXN | O-Succinyl-L-homoserine + H2O -> NH3 + Succinate + H+ + 2-Oxobutyrate | cytosol | 2.5.1.48, 4.3.1.- | fnu:FN1745 | -
Acetyl-CoA:L-homoserine O-acetyltransferase | Acetyl-CoA + L-Homoserine -> CoA + O-Acetyl-L-homoserine | cytosol | 2.3.1.31 | meye:TL18_05865 | -

Subsystem: Cysteine and methionine metabolism